reductive glycine pathway of autotrophic CO2 fixation in an organism or community that the file does not name
Subsystem of MAGs_co_5657 (ParkinsonLab/ChickenGIT_modeling), a genome-scale metabolic model of an organism or community that the file does not name. It holds 5 reactions and 5 genes.

1. ATP:acetate phosphotransferase (rxn00225_c0), EC 2.7.2.1
   ATP + Acetate <-> ADP + Acetylphosphate  (cytosol)
   Genes: MAGs_co_5657_fna1_258903_257734 or MAGs_co_5657_fna5_96121_97293

2. Formate:tetrahydrofolate ligase (ADP-forming) (rxn00690_c0), EC 6.3.4.3
   ATP + Formate + Tetrahydrofolate -> ADP + Phosphate + 10-Formyltetrahydrofolate  (cytosol)
   Genes: MAGs_co_5657_fna3_148352_150031

3. 5,10-Methenyltetrahydrofolate 5-hydrolase(decyclizing) (rxn01211_c0), EC 3.5.4.9
   H2O + 5-10-Methenyltetrahydrofolate <-> H+ + 10-Formyltetrahydrofolate  (cytosol)
   Genes: MAGs_co_5657_fna8_39851_40672

4. 5,10-methylenetetrahydrofolate:NADP+ oxidoreductase (rxn00907_c0), EC 1.5.1.5
   NADP + 5-10-Methylenetetrahydrofolate <-> NADPH + 5-10-Methenyltetrahydrofolate  (cytosol)
   Genes: MAGs_co_5657_fna8_39851_40672

5. pyruvate ferredoxin oxidoreductase (rxn05938_c0), EC 1.2.7.1
   H+ + Acetyl-CoA + CO2 + 2 Reducedferredoxin <-> Pyruvate + CoA + 2 Oxidizedferredoxin  (cytosol)
   Genes: MAGs_co_5657_fna4_131342_134872

Genes: MAGs_co_5657_fna1_258903_257734, MAGs_co_5657_fna5_96121_97293, MAGs_co_5657_fna3_148352_150031, MAGs_co_5657_fna8_39851_40672, MAGs_co_5657_fna4_131342_134872